model (O2U/Lepto-Gluc-Metab): genome-scale metabolic model of an organism or community that the file does not name
File model.sbml in the GitHub repository O2U/Lepto-Gluc-Metab.

The model has 247 reactions, 252 metabolites and 194 genes. Metabolites by compartment: cytosol 215, extracellular 37.
The model file names no subsystems; reactions are grouped by the subsystem or pathway that their identifiers have in BiGG, VMH, KEGG or MetaCyc, so a group may be only a fragment of its pathway.

Subsystems (reactions, genes):
- Exchange and demand reactions: 41, 0
- Transport: 33, 0
- Reactions with no subsystem: 32, 15
- Fatty acid elongation: 24, 11
- Pyrimidine metabolism: 18, 24
- Purine metabolism: 16, 28
- Glycolysis / Gluconeogenesis: 10, 17
- Phenylalanine, tyrosine and tryptophan biosynthesis: 7, 9
- Alanine, aspartate and glutamate metabolism: 6, 15
- Pentose phosphate pathway: 6, 10
- Nicotinate and nicotinamide metabolism: 5, 6
- Pantothenate and CoA biosynthesis: 5, 5
- Fatty Acid Degradation: 4, 22
- Citrate cycle (TCA cycle): 4, 6
- Cysteine and methionine metabolism: 3, 8
- Galactose metabolism: 3, 1
- Glycerophospholipid metabolism: 2, 7
- Steroid biosynthesis: 2, 3
- Sulfur metabolism: 2, 2
- Methane metabolism: 2, 2
- Folate biosynthesis: 2, 1
- Porphyrin and chlorophyll metabolism: 2, 2
- Riboflavin metabolism: 2, 2
- pyruvate fermentation to acetate and lactate I: 1, 8
- Steroid hormone biosynthesis: 1, 3
- Nitrogen metabolism: 1, 3
- Glyoxylate and dicarboxylate metabolism: 1, 6
- Fatty acid biosynthesis: 1, 1
- Selenocompound metabolism: 1, 5
- Carbon fixation in photosynthetic organisms: 1, 4
- Glycine, serine and threonine metabolism: 1, 1
- Streptomycin biosynthesis: 1, 1
- Pentose and glucuronate interconversions: 1, 1
- Pyruvate metabolism: 1, 1
- cyanate degradation: 1, 1
- superpathway of phospholipid biosynthesis I (bacteria): 1, 0
- iron reduction and absorption: 1, 0
- (aminomethyl)phosphonate degradation: 1, 0
- C4 photosynthetic carbon assimilation cycle, NAD-ME type: 1, 0

Biomass reaction Biomass Reaction: 0.4 Protein biosynthesis + 0.15 RNA transcription + 0.05 DNA replication + 0.05 Lipid + 0.2 Cofactor Pool + 20 H2O + 20 ATP => Biomass + 20 ADP + 20 Phosphate